YL27 (AGStecher/OMM12-Resource): mycothiol biosynthesis
Organism: an organism or community that the file does not name
4 reactions and 1 gene.

- D-glucose-6-phosphate <=> Inositol 3-phosphate in the cytosol. 1D-myo-inositol-3-phosphate lyase (isomerizing) (EC 5.5.1.4), encoded by QQR10023_1. KEGG R07324; MetaNetX MNXR101575.
- 6-O-phosphonato-alpha-D-glucopyranose <=> Inositol 3-phosphate in the cytosol. 1D-myo-inositol-3-phosphate lyase (isomerizing) (EC 5.5.1.4), encoded by QQR10023_1.
- beta-D-Glucose 6-phosphate <=> Inositol 3-phosphate in the cytosol. 1D-myo-inositol-3-phosphate lyase (isomerizing) (EC 5.5.1.4), encoded by QQR10023_1.
- H2O + D-glucose-6-phosphate => Phosphate + L-Inositol in the cytosol. myo-Inositol Synthesis (EC 5.5.1.4), encoded by QQR10023_1.